Nitrogen metabolism - Pteropus vampyrus (Indian flying fox)
KEGG pathway pgig00910
Organism: Pteropus vampyrus (Indian flying fox) (Eukaryotes > Animals > Mammals > Chiroptera)
The steps and any description are KEGG's general ones. This genome's genes are matched to them by orthology.
Class: Metabolism > Energy metabolism

[Reactions]
Ammonia => Carbamoyl phosphate. 2 ATP + Ammonia + CO2 + H2O <=> 2 ADP + Orthophosphate + Carbamoyl phosphate (R00149, EC 6.3.4.16). Catalysed by carbamoyl-phosphate synthase (ammonia): CPS1 (120587605).
Ammonia => L-Glutamine. ATP + L-Glutamate + Ammonia <=> ADP + Orthophosphate + L-Glutamine (R00253, EC 6.3.1.2). Catalysed by glutamine synthetase: GLUL (120617588).
L-Glutamate <=> Ammonia. L-Glutamate + NAD+ + H2O <=> 2-Oxoglutarate + Ammonia + NADH + H+ (R00243, EC 1.4.1.3). Catalysed by glutamate dehydrogenase (NAD(P)+): GLUD1 (120609625).
L-Glutamate <=> Ammonia. L-Glutamate + NADP+ + H2O <=> 2-Oxoglutarate + Ammonia + NADPH + H+ (R00248, EC 1.4.1.3). Catalysed by glutamate dehydrogenase (NAD(P)+): GLUD1.
CO2 => HCO3-. HCO3- + H+ <=> CO2 + H2O (R10092, EC 4.2.1.1). Catalysed by carbonic anhydrase: CA14 (120585193), 120585561, CA3 (120585562), CA6 (120585706), CA12 (120604548), CA8 (120607218), CA5B (120611008), CA9 (120612865), CA7 (120622811), CA5A (120622905); carbonic anhydrase 2: CA2 (120585564); carbonic anhydrase 4: CA4 (120620847).
